KBase model GCF_001021045.1: Galactose metabolism
Organism: Corynebacterium testudinoris
4 reactions and 6 genes.
The model file names no subsystems; reactions are grouped by the subsystem or pathway that their identifiers have in BiGG, VMH, KEGG or MetaCyc, so a group may be only a fragment of its pathway.

- ATP + D-Tagatose 6-phosphate <=> ADP + H+ + D-Tagatose 1,6-biphosphate in the cytosol. ATP:D-tagatose-6-phosphate 1-phosphotransferase (EC 2.7.1.11, 2.7.1.144, 2.7.1.56), encoded by CTEST_RS07685 or CTEST_RS05495.
- UDP-glucose <=> UDP-galactose in the cytosol. UDPglucose 4-epimerase (EC 5.1.3.2), encoded by CTEST_RS01375 and CTEST_RS07615.
- UDP-galactose <=> UDP-D-galacto-1,4-furanose in the cytosol. UDP-D-galactopyranose furanomutase (EC 5.4.99.9), encoded by CTEST_RS12280.
- ATP + Galactose <=> ADP + H+ + D-Galactose 1-phosphate in the cytosol. ATP:D-galactose 1-phosphotransferase (EC 2.7.1.6), encoded by CTEST_RS09210.

Genes: CTEST_RS07685, CTEST_RS05495, CTEST_RS01375, CTEST_RS07615, CTEST_RS12280, CTEST_RS09210